Vitamin B2 metabolism in Staphylococcus aureus M1016
Subsystem of AGORA2 Staphylococcus aureus M1016, a genome-scale metabolic model of Staphylococcus aureus M1016, version 2.01. It holds 14 reactions and 13 genes.

1. 3,4-Dihydroxy-2-butanone-4-phosphate synthase, EC 4.1.99.12
   D-ribulose 5-phosphate(2-) => 3,4-dihydroxy-2-butanone 4-phosphate + Formate + proton  (cytosol)
   Genes: 1158710.3.1297_6.peg
   MetaNetX MNXR26412

2. riboflavin synthase, EC 2.5.1.9
   4-(1-D-Ribitylamino)-5-aminouracil + 3,4-dihydroxy-2-butanone 4-phosphate => 6,7-Dimethyl-8-(1-D-ribityl)lumazine + 2 Water + hydrogenphosphate  (cytosol)
   Genes: 1158710.3.1296_8.peg
   MetaNetX MNXR82301

3. riboflavin synthase, EC 2.5.1.9
   2 6,7-Dimethyl-8-(1-D-ribityl)lumazine => 4-(1-D-Ribitylamino)-5-aminouracil + Riboflavin  (cytosol)
   Genes: 1158710.3.1298_10.peg
   MetaNetX MNXR84099

4. Riboflavin Kinase, EC 2.7.1.26
   ATP + Riboflavin => ADP + FMN + proton  (cytosol)
   Genes: 1158710.3.804_17_19.peg
   KEGG R00549; MetaNetX MNXR103429

5. FMN Adenylyltransferase, EC 2.7.7.2
   ATP + FMN + proton => Flavin adenine dinucleotide oxidized + Diphosphate  (cytosol)
   Genes: 1158710.3.804_17_19.peg
   Rhea 17240; KEGG R00161; MetaNetX MNXR95501

6. FMN reductase, EC 1.5.1.29
   FMN + proton + Nicotinamide adenine dinucleotide - reduced => Reduced FMN + Nicotinamide adenine dinucleotide  (cytosol)
   Genes: U57_RS16865
   MetaNetX MNXR69003

7. diaminohydroxyphosphoribosylaminopryrimidine deaminase (25drapp), EC 3.5.4.26
   2,5-Diamino-6-(ribosylamino)-4-(3H)-pyrimidinone 5-phosphate + Water + proton => 5-Amino-6-(5-phosphoribosylamino)uracil + Ammonium  (cytosol)
   Genes: 1158710.3.1299_2_5.peg

8. 5-amino-6-(5-phosphoribosylamino)uracil reductase, EC 1.1.1.193
   5-Amino-6-(5-phosphoribosylamino)uracil + proton + Nicotinamide adenine dinucleotide phosphate - reduced => 5-Amino-6-(5-phosphoribitylamino)uracil + Nicotinamide adenine dinucleotide phosphate  (cytosol)
   Genes: 1158710.3.1299_2_5.peg
   MetaNetX MNXR745

9. pyrimidine phosphatase, EC 3.1.3.-
   5-Amino-6-(5-phosphoribitylamino)uracil + Water => 4-(1-D-Ribitylamino)-5-aminouracil + hydrogenphosphate  (cytosol)
   Genes: 1158710.3.502.peg
   MetaNetX MNXR4352

10. Ferroxidase, EC 1.16.3.1
   4 Fe2+ + 4 proton + O2 => 4 Fe3+ + 2 Water  (cytosol)
   Genes: U57_RS12415
   MetaNetX MNXR2250

11. GTP cyclohydrolase II, EC 3.5.4.25
   GTP + 3 Water => 2,5-Diamino-6-hydroxy-4-(5-phosphoribosylamino)-pyrimidine + Formate + 2 proton + Diphosphate  (cytosol)
   Genes: 1158710.3.1297_6.peg
   MetaNetX MNXR2835

12. diaminohydroxyphosphoribosylaminopyrimidine deaminase, EC 3.5.4.26
   2,5-Diamino-6-hydroxy-4-(5-phosphoribosylamino)-pyrimidine + Water + proton => 5-Amino-6-(5-phosphoribosylamino)uracil + Ammonium  (cytosol)
   Genes: U57_RS10505 and U57_RS10505
   MetaNetX MNXR82287

13. GTP diphosphokinase, EC 2.7.6.5
   ATP + GTP => AMP + Guanosine 3-diphosphate 5-triphosphate + proton  (cytosol)
   Genes: U57_RS09855 or (U57_RS14215 or U57_RS06765)
   MetaNetX MNXR69192

14. 5-Nucleotidase (dTMP), EC 3.1.3.35, 3.1.3.5, 3.1.3.89
   Water + NMN => hydrogenphosphate + N-Ribosylnicotinamide  (cytosol)
   Genes: U57_RS15355
   MetaNetX MNXR15016